KBase model GCF_000007385.1: genome-scale metabolic model of Xanthomonas oryzae pv. oryzae KACC 10331

The model has 1098 reactions, 1037 metabolites and 698 genes. Metabolites by compartment: cytosol 978, extracellular space 59.
The model file names no subsystems; reactions are grouped by the subsystem or pathway that their identifiers have in BiGG, VMH, KEGG or MetaCyc, so a group may be only a fragment of its pathway.

Subsystems (reactions, genes):
- Reactions with no subsystem: 197, 164
- Glycerophospholipid metabolism: 98, 15
- Exchange and demand reactions: 62, 0
- Purine metabolism: 46, 31
- Pyrimidine metabolism: 37, 33
- Transport: 31, 36
- Arginine and proline metabolism: 26, 18
- Transport, Inner Membrane: 26, 15
- Cysteine and methionine metabolism: 24, 22
- Glycine, serine and threonine metabolism: 24, 25
- Porphyrin and chlorophyll metabolism: 23, 19
- Fatty acid biosynthesis: 22, 14
- Phenylalanine, tyrosine and tryptophan biosynthesis: 19, 22
- Glycolysis / Gluconeogenesis: 19, 21
- Valine, leucine and isoleucine degradation: 18, 19
- Lipopolysaccharide biosynthesis: 18, 11
- Fatty acid elongation: 17, 9
- Histidine metabolism: 16, 14
- Ubiquinone and other terpenoid-quinone biosynthesis: 15, 6
- Pentose phosphate pathway: 14, 14
- Folate biosynthesis: 13, 12
- Citrate cycle (TCA cycle): 12, 12
- Terpenoid backbone biosynthesis: 12, 8
- Alanine, aspartate and glutamate metabolism: 12, 13
- Vitamin B6 metabolism: 11, 7
- Pantothenate and CoA biosynthesis: 11, 8
- Nicotinate and nicotinamide metabolism: 11, 10
- Glyoxylate and dicarboxylate metabolism: 10, 13
- Valine, leucine and isoleucine biosynthesis: 10, 8
- Lysine biosynthesis: 10, 7
- Pyruvate metabolism: 10, 12
- Lipopolysaccharide Biosynthesis / Recycling: 10, 0
- Riboflavin metabolism: 9, 6
- Amino sugar and nucleotide sugar metabolism: 9, 11
- Starch and sucrose metabolism: 8, 8
- Oxidative Phosphorylation: 8, 23
- Propanoate metabolism: 8, 6
- Peptidoglycan biosynthesis: 7, 4
- Pentose and glucuronate interconversions: 7, 7
- One carbon pool by folate: 7, 6
- Tryptophan metabolism: 7, 5
- Streptomycin biosynthesis: 6, 6
- beta-Alanine metabolism: 6, 9
- Phenylalanine metabolism: 6, 13
- Inorganic Ion Transport and Metabolism: 6, 13
- Glutathione metabolism: 5, 9
- Cofactor and Prosthetic Group Biosynthesis: 5, 5
- Thiamine metabolism: 5, 4
- Fatty Acid Degradation: 5, 10
- Fructose and mannose metabolism: 4, 5
- Galactose metabolism: 4, 5
- Benzoate degradation: 4, 7
- Methane metabolism: 3, 3
- Sulfur metabolism: 3, 2
- D-Glutamine and D-glutamate metabolism: 3, 2
- Biotin metabolism: 3, 3
- Synthesis and degradation of ketone bodies: 3, 3
- Cysteine Metabolism: 2, 4
- Alternate Carbon Metabolism: 2, 5
- Transport, Vacuolar: 2, 2
- Inositol phosphate metabolism: 2, 1
- Carbon fixation in photosynthetic organisms: 2, 2
- Aminobenzoate degradation: 2, 3
- superpathway of chorismate metabolism: 2, 2
- Lysine degradation: 2, 1
- Citric Acid Cycle: 2, 4
- Lipid A-core biosynthesis (E. coli K-12): 2, 1
- adenosylcobalamin biosynthesis II (aerobic): 2, 2
- D-Alanine metabolism: 2, 1
- aerobic respiration I (cytochrome c): 2, 6
- long-chain fatty acid activation: 2, 2
- Valine, leucine, and isoleucine metabolism: 2, 3
- Glycerolipid metabolism: 2, 4
- superpathway of (Kdo)2-lipid A biosynthesis: 1, 1
- (aminomethyl)phosphonate degradation: 1, 1
- Methionine Metabolism: 1, 1
- Purine and Pyrimidine Biosynthesis: 1, 1
- Cyanoamino acid metabolism: 1, 1
- Butirosin and neomycin biosynthesis: 1, 1
- Teichoic acid biosynthesis: 1, 1
- superpathway of phospholipid biosynthesis I (bacteria): 1, 1
- Peptidoglycan Metabolism: 1, 1
- superoxide radicals degradation: 1, 5
- Nitrogen metabolism: 1, 2
- Oxidoreduction of electron transfer metabolites: 1, 14
- rubber biosynthesis: 1, 1
- Alanine and Aspartate Metabolism: 1, 2
- heterolactic fermentation: 1, 1
- ATP biosynthesis: 1, 5
- Butanoate metabolism: 1, 2
- superpathway of methylglyoxal degradation: 1, 1
- ophiobolin F biosynthesis: 1, 1
- Quinone Biosynthesis: 1, 1
- L-methionine salvage from L-homocysteine: 1, 1
- pyruvate to cytochrome bo oxidase electron transfer: 1, 1
- Taurine and hypotaurine metabolism: 1, 1
- Methionine and cysteine metabolism: 1, 1
- L-valine degradation I: 1, 1
- Carbon fixation pathways in prokaryotes: 1, 4
- superpathway of cytosolic glycolysis (plants), pyruvate dehydrogenase and TCA cycle: 1, 3
- Styrene degradation: 1, 1
- trehalose biosynthesis I: 1, 1
- Nucleotide Metabolism: 1, 1
- superpathway of histidine, purine, and pyrimidine biosynthesis: 1, 1
- Transport, Outer Membrane Porin: 1, 1
- Respiration: 1, 1
- sedoheptulose bisphosphate bypass: 1, 1
- superpathway of purine nucleotides de novo biosynthesis II: 1, 1
- pentose phosphate pathway (oxidative branch) I: 1, 2
- Fatty acid activation: 1, 2
- L-lysine biosynthesis I: 1, 0
- Transport, extracellular: 1, 0
- Lipids: 1, 0
- Fatty acid synthesis: 1, 0

Biomass reaction GramNegativeBiomass auto biomass: 35.5403 H2O + 40.1102 ATP + 0.00309647 NAD + 0.00309647 NADP + 0.00309647 CoA + 0.00309647 FAD + 0.00309647 Pyridoxal phosphate + 0.00309647 S-Adenosyl-L-methionine + 0.219088 L-Glutamate + 0.00309647 Heme + 0.00309647 Mn2+ + 0.50987 Glycine + 0.00309647 Zn2+ + 0.427934 L-Alanine + 0.135407 GTP + 0.285438 L-Lysine + 0.200831 L-Aspartate + 0.00309647 GSH + 0.00309647 Sulfate + 0.246697 L-Arginine + 0.0841036 CTP + 0.219088 L-Glutamine + 0.179456 L-Serine + 0.00309647 TPP + 0.00309647 Cu2+ + 0.127801 L-Methionine + 0.0908319 UTP + 0.00309647 Ca2+ + 0.0472019 L-Tryptophan + 0.154519 L-Phenylalanine + 0.120677 L-Tyrosine + 0.0761465 L-Cysteine + 0.00309647 Tetrahydrofolate + 0.00309647 Cl- + 0.375389 L-Leucine + 0.0116294 dATP + 0.00309647 Putrescine + 0.0792636 L-Histidine + 0.184355 L-Proline + 0.200831 L-Asparagine + 0.00309647 Co2+ + 0.352233 L-Valine + 0.211073 L-Threonine + 0.00309647 Calomide + 0.00309647 10-Formyltetrahydrofolate + 0.00309647 K+ + 0.00309647 Riboflavin + 0.0204074 dGTP + 0.00309647 Mg + 0.00309647 Spermidine + 0.241799 L-Isoleucine + 0.00309647 5-Methyltetrahydrofolate + 0.0204074 dCTP + 0.0116294 TTP + 0.00309647 Siroheme + 0.0250106 Bactoprenyl diphosphate + 0.00309647 Fe2+ + 0.00309647 fe3 + 0.00309647 ACP + 0.00309647 2-Demethylmenaquinone 8 + 0.0250106 core oligosaccharide lipid A + 0.00309647 Menaquinone 8 + 0.010648 phosphatidylethanolamine dioctadecanoyl + 0.010648 Phosphatidylglycerol dioctadecanoyl + 0.00309647 Ubiquinone-8 + 0.0250106 Peptidoglycan polymer (n subunits) + 0.010648 Diisoheptadecanoylphosphatidylethanolamine + 0.010648 Dianteisoheptadecanoylphosphatidylethanolamine + 0.010648 Diisoheptadecanoylphosphatidylglycerol + 0.010648 Dianteisoheptadecanoylphosphatidylglycerol + 0.010648 Stearoylcardiolipin (B. subtilis) + 0.010648 Isoheptadecanoylcardiolipin (B. subtilis) + 0.010648 Anteisoheptadecanoylcardiolipin (B. subtilis) + Protein biosynthesis + DNA replication + RNA transcription => 40 ADP + 39.9969 Phosphate + 0.484592 PPi + 40 H+ + 0.00309647 Dimethylbenzimidazole + 0.00309647 Cobinamide + Biomass + 0.00309647 apo-ACP + 0.0250106 Peptidoglycan polymer (n-1 subunits)